One subsystem of NP_bin_17_pep (JianfengLiu1/Biohydrogen_GEMs_iMeta), a genome-scale metabolic model of an organism or community that the file does not name: 6 reactions and 3 genes.
The model file names no subsystems; reactions are grouped by the subsystem or pathway that their identifiers have in BiGG, VMH, KEGG or MetaCyc, so a group may be only a fragment of its pathway.

- Dihydroxyacetone phosphate + H+ + NADH <=> Glycerol 3-phosphate + NAD+ in the cytosol. Glycerol 3 phosphate dehydrogenase  NAD (EC 1.1.1.8, 1.1.1.94), encoded by NP_bin_17_GM001877.
- CDP-1,2-dihexadecanoylglycerol + Glycerol 3-phosphate => CMP + H+ + Phosphatidylglycerophosphate (dihexadecanoyl, n-C16:0) in the cytosol. Phosphatidylglycerol synthase (n-C16:0) (EC 2.7.8.5), encoded by NP_bin_17_GM001913.
- H2O + Phosphatidylglycerophosphate (dihexadecanoyl, n-C16:0) => Phosphatidylglycerol (dihexadecanoyl, n-C16:0) + Phosphate in the cytosol. Phosphatidylglycerol phosphate phosphatase (n-C16:0) (EC 3.1.3.27), no gene assigned.
- 2 Phosphatidylglycerol (dihexadecanoyl, n-C16:0) <=> Cardiolipin (tetrahexadecanoyl, n-C16:0) + Glycerol in the cytosol. Cardiolipin synthase (n-C16:0), encoded by NP_bin_17_GM000845.
- CDP-1,2-dihexadecanoylglycerol + Phosphatidylglycerol (dihexadecanoyl, n-C16:0) <=> Cardiolipin (tetrahexadecanoyl, n-C16:0) + CMP + H+ in the cytosol. CLS, no gene assigned.
- 5 H+ + 3 NADH + Sulfite => 3 H2O + Hydrogen sulfide + 3 NAD+ in the cytosol. Sulfite reductase, no gene assigned.

Subsystem: Glycerophospholipid metabolism